A KEGG organism pathway
Organism: Enterococcus faecalis D32 (Prokaryotes > Bacteria > Bacilli > Enterococcus)
Projected from a reference pathway through KEGG orthologs, so not all of it need apply to this organism.

Reaction sequence 1:
Step 1: Pyruvate + Thiamin diphosphate => 2-(alpha-Hydroxyethyl)thiamine diphosphate. Pyruvate + Thiamin diphosphate <=> 2-(alpha-Hydroxyethyl)thiamine diphosphate + CO2 (R00014, EC 1.2.4.1, 2.2.1.6). Catalysed by pyruvate dehydrogenase E1 component subunit alpha: EFD32_1165; pyruvate dehydrogenase E1 component subunit beta: EFD32_1166; acetolactate synthase I/II/III large subunit: EFD32_1014.
Step 2: 2-(alpha-Hydroxyethyl)thiamine diphosphate + Enzyme N6-(lipoyl)lysine <=> [Dihydrolipoyllysine-residue acetyltransferase] S-acetyldihydrolipoyllysine + Thiamin diphosphate (R03270, EC 1.2.4.1). Catalysed by pyruvate dehydrogenase E1 component subunit alpha: EFD32_1165; pyruvate dehydrogenase E1 component subunit beta: EFD32_1166.
Step 3: [Dihydrolipoyllysine-residue acetyltransferase] S-acetyldihydrolipoyllysine => Acetyl-CoA + Enzyme N6-(dihydrolipoyl)lysine. Acetyl-CoA + Enzyme N6-(dihydrolipoyl)lysine <=> CoA + [Dihydrolipoyllysine-residue acetyltransferase] S-acetyldihydrolipoyllysine (R02569, EC 2.3.1.12). Catalysed by pyruvate dehydrogenase E2 component (dihydrolipoyllysine-residue acetyltransferase): pdhC (EFD32_1167).
* Alternative to steps 1-3: Pyruvate => Acetyl-CoA. Pyruvate + CoA + NAD+ <=> Acetyl-CoA + CO2 + NADH + H+ (R00209, EC 1.2.1.104). Catalysed by pyruvate dehydrogenase E1 component subunit alpha: EFD32_1165; pyruvate dehydrogenase E1 component subunit beta: EFD32_1166; dihydrolipoyl dehydrogenase: EFD32_1168, EFD32_1396; pyruvate dehydrogenase E2 component (dihydrolipoyllysine-residue acetyltransferase): pdhC. Alternatively: 2 Reduced ferredoxin + Acetyl-CoA + CO2 + 2 H+ <=> 2 Oxidized ferredoxin + Pyruvate + CoA (R01196, EC 1.2.7.1). Catalysed by pyruvate-ferredoxin/flavodoxin oxidoreductase: EFD32_1749, EFD32_2128. Alternatively: Pyruvate + CoA + Oxidized flavodoxin <=> Acetyl-CoA + CO2 + Reduced flavodoxin (R10866, EC 1.2.8.1). Catalysed by pyruvate-ferredoxin/flavodoxin oxidoreductase: EFD32_1749, EFD32_2128.
Step 4: Enzyme N6-(dihydrolipoyl)lysine => Enzyme N6-(lipoyl)lysine. Enzyme N6-(dihydrolipoyl)lysine + NAD+ <=> Enzyme N6-(lipoyl)lysine + NADH + H+ (R07618, EC 1.8.1.4). Catalysed by dihydrolipoyl dehydrogenase: EFD32_1168, EFD32_1396.

Further reactions:
* Pyruvate => (S)-2-Acetolactate. (S)-2-Acetolactate + CO2 <=> 2 Pyruvate (R00226, EC 2.2.1.6). Catalysed by acetolactate synthase I/II/III large subunit: EFD32_1014.
* 3-Methyl-2-oxobutanoic acid <=> L-Valine. L-Valine + 2-Oxoglutarate <=> 3-Methyl-2-oxobutanoic acid + L-Glutamate (R01214, EC 2.6.1.42). Catalysed by branched-chain amino acid aminotransferase: EFD32_1525.
* 2-Oxobutanoate => (S)-2-Aceto-2-hydroxybutanoate. Pyruvate + 2-Oxobutanoate <=> (S)-2-Aceto-2-hydroxybutanoate + CO2 (R08648, EC 2.2.1.6). Catalysed by acetolactate synthase I/II/III large subunit: EFD32_1014.
* (S)-3-Methyl-2-oxopentanoic acid <=> L-Isoleucine. L-Isoleucine + 2-Oxoglutarate <=> (S)-3-Methyl-2-oxopentanoic acid + L-Glutamate (R02199, EC 2.6.1.42). Catalysed by branched-chain amino acid aminotransferase: EFD32_1525.
* L-Aspartate => 4-Phospho-L-aspartate. ATP + L-Aspartate <=> ADP + 4-Phospho-L-aspartate (R00480, EC 2.7.2.4). Catalysed by aspartate kinase: EFD32_0302.
* 4-Phospho-L-aspartate => L-Aspartate 4-semialdehyde. L-Aspartate 4-semialdehyde + Orthophosphate + NADP+ <=> 4-Phospho-L-aspartate + NADPH + H+ (R02291, EC 1.2.1.11). Catalysed by aspartate-semialdehyde dehydrogenase: EFD32_0985.
* 2-Oxoglutarate <=> L-Glutamate. L-Alanine + 2-Oxoglutarate <=> Pyruvate + L-Glutamate (R00258, EC 2.6.1.2). Catalysed by alanine-synthesizing transaminase: EFD32_1117.
* 2-Oxoglutarate => Succinyl-CoA. 2-Oxoglutarate + CoA + NAD+ <=> Succinyl-CoA + CO2 + NADH + H+ (R08549, EC 1.2.1.105). Catalysed by dihydrolipoyl dehydrogenase: EFD32_1168, EFD32_1396.
* 2-Oxoadipate => Glutaryl-CoA. 2-Oxoadipate + CoA + NAD+ <=> Glutaryl-CoA + CO2 + NADH + H+ (R01933, EC 1.2.1.-). Catalysed by dihydrolipoyl dehydrogenase: EFD32_1168, EFD32_1396.
* (S)-2-Acetolactate => (R)-Acetoin. (S)-2-Acetolactate <=> (R)-Acetoin + CO2 (R02948, EC 4.1.1.5). Catalysed by acetolactate decarboxylase: EFD32_1015.
* 3-Methyl-2-oxobutanoic acid => 2-Methylpropanoyl-CoA. 3-Methyl-2-oxobutanoic acid + CoA + NAD+ <=> 2-Methylpropanoyl-CoA + CO2 + NADH + H+ (R01210, EC 1.2.1.25). Catalysed by 2-oxoisovalerate dehydrogenase E1 component subunit alpha: EFD32_1395; 2-oxoisovalerate dehydrogenase E1 component subunit beta: EFD32_1394; dihydrolipoyl dehydrogenase: EFD32_1168, EFD32_1396; 2-oxoisovalerate dehydrogenase E2 component (dihydrolipoyl transacylase): EFD32_1393.
* 2-Oxobutanoate <=> (S)-2-Aminobutanoate. (S)-2-Aminobutanoate + 2-Oxoglutarate <=> 2-Oxobutanoate + L-Glutamate (R10991, EC 2.6.1.42). Catalysed by branched-chain amino acid aminotransferase: EFD32_1525.
* (S)-3-Methyl-2-oxopentanoic acid => (S)-2-Methylbutanoyl-CoA. (S)-3-Methyl-2-oxopentanoic acid + CoA + NAD+ <=> (S)-2-Methylbutanoyl-CoA + CO2 + NADH + H+ (R03171, EC 1.2.1.25). Catalysed by 2-oxoisovalerate dehydrogenase E1 component subunit alpha: EFD32_1395; 2-oxoisovalerate dehydrogenase E1 component subunit beta: EFD32_1394; dihydrolipoyl dehydrogenase: EFD32_1168, EFD32_1396; 2-oxoisovalerate dehydrogenase E2 component (dihydrolipoyl transacylase): EFD32_1393.
* 4-Methyl-2-oxopentanoate <=> L-Leucine. L-Leucine + 2-Oxoglutarate <=> 4-Methyl-2-oxopentanoate + L-Glutamate (R01090, EC 2.6.1.42). Catalysed by branched-chain amino acid aminotransferase: EFD32_1525.
* 4-Methyl-2-oxopentanoate => 3-Methylbutanoyl-CoA. 4-Methyl-2-oxopentanoate + CoA + NAD+ <=> 3-Methylbutanoyl-CoA + CO2 + NADH + H+ (R01651, EC 1.2.1.25). Catalysed by 2-oxoisovalerate dehydrogenase E1 component subunit alpha: EFD32_1395; 2-oxoisovalerate dehydrogenase E1 component subunit beta: EFD32_1394; dihydrolipoyl dehydrogenase: EFD32_1168, EFD32_1396; 2-oxoisovalerate dehydrogenase E2 component (dihydrolipoyl transacylase): EFD32_1393.
* Links 2-Oxo-5-methylthiopentanoic acid and Homomethionine. 2-Oxo-5-methylthiopentanoic acid + L-Amino acid <=> Homomethionine + 2-Oxo acid (R08622, EC 2.6.1.-). Catalysed by branched-chain amino acid aminotransferase: EFD32_1525.
* Links 2-Oxo-6-methylthiohexanoic acid and Dihomomethionine. 2-Oxo-6-methylthiohexanoic acid + L-Amino acid <=> Dihomomethionine + 2-Oxo acid (R08626, EC 2.6.1.-). Catalysed by branched-chain amino acid aminotransferase: EFD32_1525.

The pathway described above: 2-Oxocarboxylic acid metabolism - Enterococcus faecalis D32
KEGG pathway efd01210
Class: Pathway map

Modules complete in this genome:
* Pyruvate oxidation, pyruvate => acetyl-CoA (M00307)
